Valine, leucine and isoleucine degradation in Campylobacter insulaenigrae NCTC 12927
Subsystem of KBase model GCF_000816185.1, a genome-scale metabolic model of Campylobacter insulaenigrae NCTC 12927. It holds 3 reactions and 1 gene.
The model file names no subsystems; reactions are grouped by the subsystem or pathway that their identifiers have in BiGG, VMH, KEGG or MetaCyc, so a group may be only a fragment of its pathway.

1. L-Isoleucine:2-oxoglutarate aminotransferase (rxn01575_c0), EC 2.6.1.42
   2-Oxoglutarate + L-Isoleucine <-> L-Glutamate + 3MOP  (cytosol)
   Genes: ilvE [CINS_RS06715]

2. L-Valine:2-oxoglutarate aminotransferase (rxn00903_c0), EC 2.6.1.42, 2.6.1.6
   2-Oxoglutarate + L-Valine <-> L-Glutamate + 3-Methyl-2-oxobutanoate  (cytosol)
   Genes: ilvE [CINS_RS06715]

3. L-Leucine:2-oxoglutarate aminotransferase (rxn00806_c0), EC 2.6.1.42, 2.6.1.6, 2.6.1.67
   2-Oxoglutarate + L-Leucine <-> L-Glutamate + 4MOP  (cytosol)
   Genes: ilvE [CINS_RS06715]